1316413.3 (emmamglass/PATHGENN): Porphyrin and chlorophyll metabolism
Organism: Streptococcus salivarius
8 reactions and 16 genes.
The model file names no subsystems; reactions are grouped by the subsystem or pathway that their identifiers have in BiGG, VMH, KEGG or MetaCyc, so a group may be only a fragment of its pathway.
The model names genes by KEGG entries, such as mru:mru_1638. These are probably homologs, not this organism's own genes.

1. adenosylcobyric acid synthase (glutamine-hydrolysing) (rxn03540_c), EC 6.3.5.10
   4 ATP + 4 L-Glutamine + Adenosyl cobyrinate diamide + 4 H2O <-> Adenosylcobyric acid + 4 ADP + 4 L-Glutamate + 4 Phosphate + 4 H+  (cytosol)
   Genes: mru:mru_1638

2. Coproporphyrinogen-Iii:S-Adenosyl-L-Methionine Oxidoreductase(Decarboxylating) (rxn32318_c), EC 1.3.98.3, 1.3.99.22
   CoproporphyrinogenIII + 2 S-Adenosyl-L-methionine <-> ProtoporphyrinogenIX + 2 5'-Deoxyadenosine + 2 CO2 + 2 L-Methionine  (cytosol)
   Genes: csr:Cspa_c34350 or zpr:ZPR_4297 or bwh:A9C19_05950 or acit:HPK19_24020

3. CobT (rxn38087_c), EC 2.4.2.21
   Dimethylbenzimidazole + Nicotinate ribonucleotide <-> alpha-Ribazole 5'-phosphate + H+ + Niacin  (cytosol)
   Genes: bpl:BURPS1106A_1037 or bpsa:BBU_1201

4. alpha-ribazole 5-phosphate phosphatase (rxn03150_c), EC 3.1.3.73
   H2O + alpha-Ribazole 5'-phosphate -> alpha-Ribazole + Phosphate  (cytosol)
   Genes: thep:DYI95_010310

5. FCLT (rxn30378_c), EC 4.99.1.1
   Protoporphyrin + Fe2+ <-> Heme + 2 H+  (cytosol)
   Genes: ssah:HSISS4_00994

6. Anaerobic Cobalt Chelatase (rxn37661_c), EC 4.99.1.3
   Co2+ + Sirohydrochlorin <-> Cobalt-precorrin 2 + 2 H+  (cytosol)
   Genes: lgo:JCM16774_2166 or kal:KALB_1452

7. S-Adenosyl-L-Methionine:Cobalt-Precorrin-5B (C1)-Methyltransferase (rxn07587_c), EC 2.1.1.195
   Cobalt-precorrin 5B + S-Adenosyl-L-methionine <-> Cobalt-precorrin 6 + S-Adenosyl-homocysteine + H+  (cytosol)
   Genes: pth:PTH_0951 or fpra:CG447_11805 or fpr:FP2_02770 or fpa:FPR_29210

8. (S)-4-Amino-5-oxopentanoate 4,5-aminomutase (rxn38136_c), EC 5.4.3.8
   L-Glutamate1-semialdehyde <-> 5-Aminolevulinate  (cytosol)
   Genes: nah:F5544_08375

Genes: mru:mru_1638, csr:Cspa_c34350, zpr:ZPR_4297, bwh:A9C19_05950, acit:HPK19_24020, bpl:BURPS1106A_1037, bpsa:BBU_1201, thep:DYI95_010310, ssah:HSISS4_00994, lgo:JCM16774_2166, kal:KALB_1452, pth:PTH_0951, fpra:CG447_11805, fpr:FP2_02770, fpa:FPR_29210, nah:F5544_08375